229919.9 (emmamglass/ProbioticsAndWomensHealth): Arginine and proline metabolism
Organism: Anaerolinea thermolimosa
19 reactions and 26 genes.
The model file names no subsystems; reactions are grouped by the subsystem or pathway that their identifiers have in BiGG, VMH, KEGG or MetaCyc, so a group may be only a fragment of its pathway.
Gene identifiers with a prefix, such as atm:ANT_16300, appear to be sequence matches in KEGG and can belong to other species.

1. 1-pyrroline-5-carboxylate reductase, EC 1.5.1.2
   L-Proline + NADP <=> 1-Pyrroline-5-carboxylate + NADPH + 2 H+  (cytosol)
   Genes: atm:ANT_16300 or fpla:A4U99_07255

2. 1-pyrroline-5-carboxylate reductase, EC 1.5.1.2
   NAD + L-Proline <=> NADH + 2 H+ + 1-Pyrroline-5-carboxylate  (cytosol)
   Genes: atm:ANT_16300 or fpla:A4U99_07255

3. HPROa, EC 1.5.1.2
   trans-4-Hydroxy-L-proline + NAD <=> 3-Hydroxy-L-1-pyrroline-5-carboxylate + NADH + 2 H+  (cytosol)
   Genes: atm:ANT_16300 or fpla:A4U99_07255

4. L-hydroxyproline dehydrogenase (NADP), EC 1.5.1.2
   NADP + trans-4-Hydroxy-L-proline <=> NADPH + 2 H+ + 3-Hydroxy-L-1-pyrroline-5-carboxylate  (cytosol)
   Genes: atm:ANT_16300 or fpla:A4U99_07255

5. L-erythro-4-Hydroxyglutamate:2-oxoglutarate aminotransferase, EC 2.6.1.1, 2.6.1.23
   (2S,4R)-2-amino-4-hydroxypentanedioate + 2-Oxoglutarate <=> (2R)-2-hydroxy-4-oxopentanedioate + L-Glutamate  (cytosol)
   Genes: och:CES85_3156 or mew:MSWAN_1534

6. Amino-Acid N-Acetyltransferase, EC 2.3.1.1
   Acetyl-CoA + L-Glutamate => N-Acetyl-L-glutamate + CoA + H+  (cytosol)
   Genes: cmd:B841_11445 or gog:C1280_13500 or mana:MAMMFC1_02103 or aex:Astex_3822 or jli:EXU32_11465

7. L-Ornithine:2-oxo-acid aminotransferase, EC 2.6.1.13
   Ornithine + 2-Oxoglutarate <=> L-Glutamate5-semialdehyde + L-Glutamate  (cytosol)
   Genes: atm:ANT_18100

8. L-Glutamate 5-semialdehyde:NAD+ oxidoreductase, EC 1.2.1.88, 1.5.1.12
   H2O + NAD + L-Glutamate5-semialdehyde <=> NADH + L-Glutamate + 2 H+  (cytosol)
   Genes: pbs:Plabr_2626 or atm:ANT_02040

9. ATP-L-glutamate 5-phosphotransferase, EC 2.7.2.11
   ATP + L-Glutamate <=> ADP + L-Glutamyl 5-phosphate  (cytosol)
   Genes: atm:ANT_12190

10. Glutamate-5-Semialdehyde Dehydrogenase, Glyoxysome, EC 1.2.1.41
   L-Glutamyl 5-phosphate + NADPH + H+ => NADP + Phosphate + L-Glutamate5-semialdehyde  (cytosol)
   Genes: psub:Pelsub_P1079

11. Creatinine amidohydrolase, EC 3.5.2.10
   Creatinine + H2O <=> Creatine  (cytosol)
   Genes: eda:GWR55_12090 or atm:ANT_10690

12. Proline Racemase, EC 5.1.1.4
   L-Proline => D-Proline  (cytosol)
   Genes: apra:G3A50_21160

13. 4-Guanidinobutanamide amidohydrolase, EC 3.5.1.4
   4-Guanidinobutanamide + H2O => 4-Guanidinobutanoate + NH3  (cytosol)
   Genes: lagg:B0E33_10030

14. Carbamoyl-phosphate:L-ornithine carbamoyltransferase, EC 2.1.3.3
   Ornithine + Carbamoylphosphate => Citrulline + Phosphate + H+  (cytosol)
   Genes: atm:ANT_18090 or stq:Spith_0607

15. Urea-1-carboxylate amidohydrolase, EC 3.5.1.54
   Allophanate + H2O + 3 H+ => 2 CO2 + 2 NH3  (cytosol)
   Genes: acb:A1S_1269 or rsp:RSP_3449 or ndp:E2C04_14660

16. Ornithine Decarboxylase, EC 4.1.1.17
   Ornithine + H+ => CO2 + Putrescine  (cytosol)
   Genes: nsh:GXM_10276

17. Acetyl-Coa:Putrescine N-Acetyltransferase, EC 2.3.1.57
   Putrescine + Acetyl-CoA => N-Acetylputrescine + CoA + H+  (cytosol)
   Genes: kol:Kole_1186

18. L-erythro-4-Hydroxyglutamate:NAD+ oxidoreductase, EC 1.5.1.12, 1.5.99.8
   4-Hydroxy-L-glutamate + NADH + 2 H+ <=> L-4-Hydroxyglutamatesemialdehyde + H2O + NAD  (cytosol)
   Genes: pbs:Plabr_2626 or atm:ANT_02040

19. carbamoyl-phosphate:N2-acetyl-L-ornithine carbamoyltransferase, EC 2.1.3.9
   N-Acetylornithine + Carbamoylphosphate => N-Acetyl-L-citrulline + Phosphate + H+  (cytosol)
   Genes: atm:ANT_01250

Genes: cmd:B841_11445, gog:C1280_13500, mana:MAMMFC1_02103, aex:Astex_3822, jli:EXU32_11465, atm:ANT_16300, fpla:A4U99_07255, och:CES85_3156, mew:MSWAN_1534, atm:ANT_18100, eda:GWR55_12090, atm:ANT_10690, apra:G3A50_21160, lagg:B0E33_10030, atm:ANT_18090, stq:Spith_0607, acb:A1S_1269, rsp:RSP_3449, ndp:E2C04_14660, kol:Kole_1186, nsh:GXM_10276, psub:Pelsub_P1079, pbs:Plabr_2626, atm:ANT_02040, atm:ANT_01250, atm:ANT_12190